997890.6 (emmamglass/PATHGENN): Histidine metabolism
Organism: Bacteroides uniformis CL03T12C37
14 reactions and 18 genes.
The model file names no subsystems; reactions are grouped by the subsystem or pathway that their identifiers have in BiGG, VMH, KEGG or MetaCyc, so a group may be only a fragment of its pathway.
The model names genes by KEGG entries, such as bun:Bun01g_33870. These are probably homologs, not this organism's own genes.

1. Phosphoribosyladenosine Triphosphate:Pyrophosphate Phosphoribosyltransferase, EC 2.4.2.17
   ATP + PRPP => Phosphoribosyl-ATP + PPi + H+  (cytosol)
   Genes: bun:Bun01g_33870

2. Phosphoribosyl-Atp Pyrophosphatase, EC 3.6.1.31
   H2O + Phosphoribosyl-ATP => Phosphoribosyl-AMP + PPi + 2 H+  (cytosol)
   Genes: bun:Bun01g_31450

3. 1-(5-phospho-D-ribosyl)-AMP 1,6-hydrolase, EC 3.5.4.19
   H2O + Phosphoribosyl-AMP <=> phosphoribosylformiminoaicar-phosphate  (cytosol)
   Genes: bun:Bun01g_31450

4. 1-(5-Phosphoribosyl)-5-[(5-Phosphoribosylamino)Methylideneamino]Imidazole-4-Carboxamide Ketol-Isomerase, EC 5.3.1.16
   phosphoribosylformiminoaicar-phosphate <=> phosphoribulosylformimino-AICAR-phosphate  (cytosol)
   Genes: bun:Bun01g_31470

5. GLUTAMIDOTRANS-RXN, EC 2.4.2.-, 4.1.3.-, 4.3.2.10
   L-Glutamine + phosphoribulosylformimino-AICAR-phosphate => L-Glutamate + H+ + D-erythro-imidazol-glycerol-phosphate + AICAR  (cytosol)
   Genes: bun:Bun01g_31480 or bun:Bun01g_31460 or rsy:RSUY_05230

6. 5-Amino-2-oxopentanoate:2-oxoglutarate aminotransferase, EC 2.6.1.9
   imidazole acetol-phosphate + L-Glutamate <=> L-histidinol-phosphate + 2-Oxoglutarate  (cytosol)
   Genes: bun:Bun01g_09770 or bun:Bun01g_33850

7. HISTIDPHOS-RXN, EC 3.1.3.15
   H2O + L-histidinol-phosphate => Phosphate + L-Histidinol  (cytosol)
   Genes: bun:Bun01g_33840 or bun:Bun01g_21200 or bun:Bun01g_17160

8. Histidinol dehydrogenase, EC 1.1.1.23
   L-Histidinol + NAD <=> NADH + H+ + L-Histidinal  (cytosol)
   Genes: bun:Bun01g_33860 or tpi:TREPR_3204

9. Histidinal dehydrogenase, EC 1.1.1.23
   L-Histidinal + H2O + NAD <=> L-Histidine + NADH + 2 H+  (cytosol)
   Genes: bun:Bun01g_33860 or tpi:TREPR_3204

10. L-Histidine Ammonia-Lyase (Urocanate-Forming), EC 4.3.1.3
   L-Histidine => Urocanate + NH3  (cytosol)
   Genes: bun:Bun01g_11790

11. 4,5-Dihydro-4-oxo-5-imidazolepropanoate hydro-lyase, EC 4.2.1.49
   4-Imidazolone-5-propanoate <=> Urocanate + H2O  (cytosol)
   Genes: bun:Bun01g_11750

12. 5-Formiminotetrahydrofolate:L-glutamate N-formiminotransferase, EC 2.1.2.5
   5-Formiminotetrahydrofolate + L-Glutamate <=> Tetrahydrofolate + N-Formimino-L-glutamate  (cytosol)
   Genes: muc:MuYL_1012 or bun:Bun01g_11760

13. D-erythro-1-(Imidazol-4-yl)glycerol 3-phosphate hydro-lyase, EC 4.2.1.19
   D-erythro-imidazol-glycerol-phosphate => H2O + imidazole acetol-phosphate  (cytosol)
   Genes: bun:Bun01g_33840

14. 4-imidazolone-5-propanoate amidohydrolase, EC 3.5.2.7
   4-Imidazolone-5-propanoate + H2O => N-Formimino-L-glutamate  (cytosol)
   Genes: bun:Bun01g_11770

Genes: bun:Bun01g_33860, tpi:TREPR_3204, bun:Bun01g_33870, bun:Bun01g_09770, bun:Bun01g_33850, bun:Bun01g_31470, bun:Bun01g_11770, bun:Bun01g_31450, bun:Bun01g_33840, bun:Bun01g_21200, bun:Bun01g_17160, bun:Bun01g_31480, bun:Bun01g_31460, rsy:RSUY_05230, muc:MuYL_1012, bun:Bun01g_11760, bun:Bun01g_11750, bun:Bun01g_11790